Reactions with no subsystem in Escherichia coli (part 3 of 4)
Subsystem of Reed2003 - Genome-scale metabolic network of Escherichia coli (iJR904) (BioModels MODEL1507180060), a genome-scale metabolic model of Escherichia coli. It holds 729 reactions and 658 genes.

reaction | equation | compartment | EC | gene rule | PMID
glycerol-3-phosphate dehydrogenase (menaquinone-8) | Glycerol 3-phosphate + Menaquinone 8 -> Dihydroxyacetone phosphate + Menaquinol 8 | cytosol | - | glpB [b2242] and glpA [b2241] and glpC [b2243] | -
Malate dehydrogenase (menaquinone 8 as acceptor) | L-Malate + Menaquinone 8 -> Menaquinol 8 + Oxaloacetate | cytosol | - | mqo [b2210] | -
NADH dehydrogenase (menaquinone-8 & 0 protons) | H+ + Menaquinone 8 + NADH -> Menaquinol 8 + NAD+ | cytosol | - | ndh [b1109] | -
orotate phosphoribosyltransferase | Orotidine 5'-phosphate + Diphosphate <-> Orotate + 5-Phospho-alpha-D-ribose 1-diphosphate | cytosol | 2.4.2.10 | pyrE [b3642] | -
ATP phosphoribosyltransferase | ATP + 5-Phospho-alpha-D-ribose 1-diphosphate -> Diphosphate + 1-(5-Phosphoribosyl)-ATP | cytosol | 2.4.2.17 | hisG [b2019] | -
phosphoribosyl-ATP pyrophosphatase | H2O + 1-(5-Phosphoribosyl)-ATP -> H+ + Diphosphate + 1-(5-Phosphoribosyl)-AMP | cytosol | 3.6.1.31 | hisI [b2026] | -
phosphoribosyl-AMP cyclohydrolase | H2O + 1-(5-Phosphoribosyl)-AMP -> 1-(5-Phosphoribosyl)-5-[(5-phosphoribosylamino)methylideneamino]imidazole-4-carboxamide | cytosol | 3.5.4.19 | hisI [b2026] | -
1-(5-phosphoribosyl)-5-[(5-phosphoribosylamino)methylideneamino)imidazole-4-carboxamide isomerase (irreversible) | 1-(5-Phosphoribosyl)-5-[(5-phosphoribosylamino)methylideneamino]imidazole-4-carboxamide -> 5-[(5-phospho-1-deoxyribulos-1-ylamino)methylideneamino]-1-(5-phosphoribosyl)imidazole-4-carboxamide | cytosol | - | hisA [b2024] | -
Imidazole-glycerol-3-phosphate synthase | L-Glutamine + 5-[(5-phospho-1-deoxyribulos-1-ylamino)methylideneamino]-1-(5-phosphoribosyl)imidazole-4-carboxamide -> 5-Amino-1-(5-Phospho-D-ribosyl)imidazole-4-carboxamide + D-erythro-1-(Imidazol-4-yl)glycerol 3-phosphate + L-Glutamate + H+ | cytosol | 2.4.2.-, 4.1.3.-, 4.3.2. | hisH [b2023] and hisF [b2025] | -
imidazoleglycerol-phosphate dehydratase | D-erythro-1-(Imidazol-4-yl)glycerol 3-phosphate -> H2O + 3-(Imidazol-4-yl)-2-oxopropyl phosphate | cytosol | 4.2.1.19 | hisB [b2022] | -
glutamine phosphoribosyldiphosphate amidotransferase | L-Glutamine + H2O + 5-Phospho-alpha-D-ribose 1-diphosphate -> L-Glutamate + Diphosphate + 5-Phospho-beta-D-ribosylamine | cytosol | 2.4.2.14 | purF [b2312] | -
phosphoribosylglycinamide synthase | ATP + Glycine + 5-Phospho-beta-D-ribosylamine <-> ADP + N1-(5-Phospho-D-ribosyl)glycinamide + H+ + Phosphate | cytosol | 6.3.4.13 | purD [b4005] | -
uracil phosphoribosyltransferase | 5-Phospho-alpha-D-ribose 1-diphosphate + Uracil -> Diphosphate + UMP | cytosol | 2.4.2.9 | upp [b2498] | -
Propanoyl-CoA: succinate CoA-transferase | Propanoyl-CoA + Succinate -> Propionate (n-C3:0) + Succinyl-CoA | cytosol | 2.8.3.1 | scpC [b2920] | -
acetate-CoA ligase (ADP-forming) | ATP + CoA + Propionate (n-C3:0) -> ADP + Phosphate + Propanoyl-CoA | cytosol | 6.2.1.13 | prpE [b0335] | -
Phosphate acetyltransferase | Phosphate + Propanoyl-CoA -> CoA + Propanoyl phosphate | cytosol | 2.3.1.222, 2.3.1.8 | pta [b2297] | -
Propionate kinase | ADP + Propanoyl phosphate <-> ATP + Propionate (n-C3:0) | cytosol | 2.7.2.15 | tdcD [b3115] | -
homoserine O-succinyltransferase | L-Homoserine + Succinyl-CoA -> CoA + O-Succinyl-L-homoserine | cytosol | 2.3.1.46 | metA [b4013] | -
O-succinylhomoserine lyase (L-cysteine) | L-Cysteine + O-Succinyl-L-homoserine -> L-Cystathionine + H+ + Succinate | cytosol | 2.5.1.48 | metB [b3939] | -
cystathionine b-lyase | L-Cystathionine + H2O -> L-Homocysteine + Ammonium + Pyruvate | cytosol | 4.4.1.8 | metC [b3008] or malY [b1622] | -
succinate dehydrogenase | FAD + Succinate -> FADH2 + Fumarate | cytosol | - | sdhD [b0722] and sdhC [b0721] and sdhA [b0723] and sdhB [b0724] | -
argininosuccinate lyase | N(omega)-(L-Arginino)succinate <-> L-Arginine + Fumarate | cytosol | 4.3.2.1 | argH [b3960] | -
arginine decarboxylase | L-Arginine + H+ -> Agmatine + CO2 | cytosol | 4.1.1.19 | speA [b2938] or adiA [b4117] | -
agmatinase | Agmatine + H2O -> Putrescine + Urea | cytosol | 3.5.3.11 | speB [b2937] | -
spermidine synthase | S-Adenosylmethioninamine + Putrescine -> 5-Methylthioadenosine + H+ + Spermidine | cytosol | 2.5.1.16 | speE [b0121] | -
methylthioadenosine nucleosidase | 5-Methylthioadenosine + H2O -> 5-Methylthio-D-ribose + Adenine | cytosol | 3.2.2.16, 3.2.2.9 | mtn [b0159] | -
5-methylthioribose kinase | 5-Methylthio-D-ribose + ATP -> 5-Methylthio-5-deoxy-D-ribose 1-phosphate + ADP + H+ | cytosol | 2.7.1.100 | - | -
5-methylthioribose-1-phosphate isomerase | 5-Methylthio-5-deoxy-D-ribose 1-phosphate <-> 5-Methylthio-5-deoxy-D-ribulose 1-phosphate | cytosol | 5.3.1.23 | - | -
5-Methylthio-5-deoxy-D-ribulose 1-phosphate dehydratase | 5-Methylthio-5-deoxy-D-ribulose 1-phosphate -> 2,3-diketo-5-methylthio-1-phosphopentane + H2O | cytosol | 4.2.1.109 | - | -
2,3-diketo-5-methylthio-1-phosphopentane degradation reaction | 2,3-diketo-5-methylthio-1-phosphopentane + H2O + O2 -> 2-keto-4-methylthiobutyrate + Formate + 2 H+ + Phosphate | cytosol | - | - | -
2,3-diketo-5-methylthio-1-phosphopentane degradation reaction | 2,3-diketo-5-methylthio-1-phosphopentane + 3 H2O -> 2-keto-4-methylthiobutyrate + Formate + 6 H+ + Phosphate | cytosol | - | - | -
L-aspartate oxidase | L-Aspartate + Fumarate -> Iminoaspartate + Succinate | cytosol | 1.5.99 | nadB [b2574] | -
succinyl-CoA synthetase (ADP-forming) | ATP + CoA + Succinate <-> ADP + Phosphate + Succinyl-CoA | cytosol | 6.2.1.5 | sucC [b0728] and sucD [b0729] | -
Methylmalonyl-CoA mutase | Succinyl-CoA -> (R)-Methylmalonyl-CoA | cytosol | 5.4.99.2 | scpA [b2917] | -
methylmalonyl-CoA epimerase | (R)-Methylmalonyl-CoA <-> (S)-Methylmalonyl-CoA | cytosol | 5.1.99.1 | - | -
Methylmalonyl-CoA decarboxylase | H+ + (S)-Methylmalonyl-CoA -> CO2 + Propanoyl-CoA | cytosol | 4.1.1.41, 4.1.1.9 | scpB [b2919] | -
fumarate reductase | 2-Demethylmenaquinol 8 + Fumarate -> 2-Demethylmenaquinone 8 + Succinate | cytosol | 1.3.99.1 | frdD [b4151] and frdA [b4154] and frdB [b4153] and frdC [b4152] | -
glycerol-3-phosphate dehydrogenase (demethylmenaquinone-8) | 2-Demethylmenaquinone 8 + Glycerol 3-phosphate -> 2-Demethylmenaquinol 8 + Dihydroxyacetone phosphate | cytosol | 1.1.99.5 | glpB [b2242] and glpA [b2241] and glpC [b2243] | -
Dimethyl sulfoxide reductase (Demethylmenaquinol 8) | 2-Demethylmenaquinol 8 + Dimethyl sulfoxide -> 2-Demethylmenaquinone 8 + Dimethyl sulfide + H2O | cytosol | - | dmsA [b0894] and dmsC [b0896] and dmsB [b0895] | -
Glycolate oxidase | 2-Demethylmenaquinone 8 + Glycolate -> 2-Demethylmenaquinol 8 + Glyoxylate | cytosol | - | glcD [b2979] and b2978 | -
Trimethylamine N-oxide reductase (demethylmenaquinol 8) | 2-Demethylmenaquinol 8 + H+ + Trimethylamine N-oxide -> 2-Demethylmenaquinone 8 + H2O + trimethylamine | cytosol | - | dmsA [b0894] and dmsC [b0896] and dmsB [b0895] | -
NADH dehydrogenase (demethylmenaquinone-8 & 0 protons) | 2-Demethylmenaquinone 8 + H+ + NADH -> 2-Demethylmenaquinol 8 + NAD+ | cytosol | - | ndh [b1109] | -
lactaldehyde dehydrogenase | H2O + L-Lactaldehyde + NAD+ -> 2 H+ + L-Lactate + NADH | cytosol | 1.2.1.22 | adhE [b1241] | -
lacaldehyde reductase (S-propane-1,2-diol forming) | H+ + L-Lactaldehyde + NADH <-> (S)-Propane-1,2-diol + NAD+ | cytosol | 1.1.1.77 | fucO [b2799] | -
Lysophospholipase L (acyl transfer to phosphatidylglycerol) | 0.02 acyl-glycerophosphoethanolamine (E.coli) + 0.02 Phosphatidylglycerol (Ecoli) -> 0.02 acyl phosphatidylglycerol (E.coli) + sn-Glycero-3-phosphoethanolamine | cytosol | - | pldB [b3825] | -
Glycerophosphodiester phosphodiesterase (Glycerophosphoethanolamine) | sn-Glycero-3-phosphoethanolamine + H2O -> Ethanolamine + Glycerol 3-phosphate + H+ | cytosol | 3.1.4.2, 3.1.4.46 | glpQ [b2239] | -
Ethanolamine ammonia-lyase | Ethanolamine -> Acetaldehyde + Ammonium | cytosol | 4.3.1.7 | eutB [b2441] and eutC [b2440] | -
aldehyde dehydrogenase (acetaldehyde, NAD) | Acetaldehyde + H2O + NAD+ -> Acetate + 2 H+ + NADH | cytosol | 1.2.1.3, 1.2.1.5 | puuC [b1300] | -
Threonine Aldolase | L-Threonine <-> Acetaldehyde + Glycine | cytosol | - | ltaE [b0870] or glyA [b2551] | -
Lysophospholipase L (acyl transfer to phosphatidylglycerol) | 0.02 acyl-glycerophosphocholine + 0.02 Phosphatidylglycerol (Ecoli) -> 0.02 acyl phosphatidylglycerol (E.coli) + sn-Glycero-3-phosphocholine | cytosol | - | pldB [b3825] | -
Glycerophosphodiester phosphodiesterase (Glycerophosphocholine) | sn-Glycero-3-phosphocholine + H2O -> Choline + Glycerol 3-phosphate + H+ | cytosol | 3.1.4.2, 3.1.4.46 | glpQ [b2239] | -
Lysophospholipase L (acyl transfer to phosphatidylglycerol) | 0.02 acyl-glycerophosphoglycerol (E.coli) + 0.02 Phosphatidylglycerol (Ecoli) -> 0.02 acyl phosphatidylglycerol (E.coli) + Glycerophosphoglycerol | cytosol | - | pldB [b3825] | -
Glycerophosphodiester phosphodiesterase (Glycerophosphoglycerol) | Glycerophosphoglycerol + H2O -> Glycerol 3-phosphate + Glycerol + H+ | cytosol | 3.1.4.46 | glpQ [b2239] | -
Phospholipase A (phosphatidylglycerol) | H2O + 0.02 Phosphatidylglycerol (Ecoli) -> 0.02 acyl-glycerophosphoglycerol (E.coli) + H+ + 0.36 Hexadecanoate (n-C16:0) + 0.07 Hexadecenoate (n-C16:1) + 0.5 octadecenoate (n-C18:1) + 0.02 tetradecanoate (n-C14:0) + 0.05 tetradecenoate (n-C14:1) | cytosol | - | pldA [b3821] | -
Lysophospholipase L (acyl-glycerophosphoglycerol) | 0.02 acyl-glycerophosphoglycerol (E.coli) + H2O -> Glycerophosphoglycerol + H+ + 0.36 Hexadecanoate (n-C16:0) + 0.07 Hexadecenoate (n-C16:1) + 0.5 octadecenoate (n-C18:1) + 0.02 tetradecanoate (n-C14:0) + 0.05 tetradecenoate (n-C14:1) | cytosol | - | pldB [b3825] | -
Fatty acid oxidation (n-C16:0) | ATP + 8 CoA + 7 FAD + 7 H2O + Hexadecanoate (n-C16:0) + 7 NAD+ -> 8 Acetyl-CoA + AMP + 7 FADH2 + 7 H+ + 7 NADH + Diphosphate | cytosol | - | fadD [b1805] and fadA [b3845] and fadE [b0221] and fadB [b3846] | -
dTDP-4-amino-4,6-dideoxy-D-glucose acetyltransferase | Acetyl-CoA + dTDP-4-amino-4,6-dideoxy-D-galactose -> CoA + dTDP-4-acetamido-4,6-dideoxy-D-galactose + H+ | cytosol | 2.3.1.210 | rffC [b3790] | -
Fatty acid oxidation (tetradecanoate) | ATP + 7 CoA + 6 FAD + 6 H2O + 6 NAD+ + tetradecanoate (n-C14:0) -> 7 Acetyl-CoA + AMP + 6 FADH2 + 6 H+ + 6 NADH + Diphosphate | cytosol | - | fadD [b1805] and fadA [b3845] and fadE [b0221] and fadB [b3846] | -
Phosphatidylserine syntase (Ecoli) | 0.02 CDPdiacylglycerol (E coli) + L-Serine <-> CMP + H+ + 0.02 phosphatidylserine (Ecoli) | cytosol | - | pssA [b2585] | -
Phosphatidylserine decarboxylase (Ecoli) | H+ + 0.02 phosphatidylserine (Ecoli) -> CO2 + 0.02 Phosphatidylethanolamine (ecoli) | cytosol | 4.1.1.65 | psd [b4160] | -
Phosphlipase A (phosphatidylethanolamine) | H2O + 0.02 Phosphatidylethanolamine (ecoli) -> 0.02 acyl-glycerophosphoethanolamine (E.coli) + H+ + 0.36 Hexadecanoate (n-C16:0) + 0.07 Hexadecenoate (n-C16:1) + 0.5 octadecenoate (n-C18:1) + 0.02 tetradecanoate (n-C14:0) + 0.05 tetradecenoate (n-C14:1) | cytosol | - | pldA [b3821] | -
Lysophospholipase L (acyl-glycerophosphoethanolamine) | 0.02 acyl-glycerophosphoethanolamine (E.coli) + H2O -> sn-Glycero-3-phosphoethanolamine + H+ + 0.36 Hexadecanoate (n-C16:0) + 0.07 Hexadecenoate (n-C16:1) + 0.5 octadecenoate (n-C18:1) + 0.02 tetradecanoate (n-C14:0) + 0.05 tetradecenoate (n-C14:1) | cytosol | - | pldB [b3825] | -
Nucleoside triphosphate pyrophosphorylase (ctp) | CTP + H2O -> CMP + H+ + Diphosphate | cytosol | 3.6.1.65, 3.6.1.8, 3.6.1.9 | mazG [b2781] | -
ribonucleoside-triphosphate reductase (CTP) | CTP + Reduced thioredoxin -> dCTP + H2O + Oxidized thioredoxin | cytosol | 1.17.4.2 | nrdD [b4238] | -
dCTP deaminase | dCTP + H2O + H+ -> dUTP + Ammonium | cytosol | 3.5.4.13 | dcd [b2065] | -
dUTP diphosphatase | dUTP + H2O -> dUMP + H+ + Diphosphate | cytosol | 3.6.1.-, 3.6.1.23, 3.6.1.9 | dut [b3640] | -
5'-nucleotidase (dUMP) | dUMP + H2O -> Deoxyuridine + Phosphate | cytosol | 3.1.3.5, 3.1.3.89 | ushA [b0480] | -
deoxyuridine kinase (ATP:Deoxyuridine) | ATP + Deoxyuridine -> ADP + dUMP + H+ | cytosol | 2.7.1.145, 2.7.1.21 | tdk [b1238] | -
thymidylate synthase | dUMP + 5,10-Methylenetetrahydrofolate -> 7,8-Dihydrofolate + dTMP | cytosol | 2.1.1.45 | thyA [b2827] | -
uridylate kinase (dUMP) | ATP + dUMP <-> ADP + dUDP | cytosol | 2.7.4.13, 2.7.4.4, 2.7.4.9 | pyrH [b0171] | -
nucleoside-diphosphate kinase (ATP:dUDP) | ATP + dUDP <-> ADP + dUTP | cytosol | 2.7.4.6 | ndk [b2518] | -
nucleoside-diphosphate kinase (ATP:dCDP) | ATP + dCDP <-> ADP + dCTP | cytosol | 2.7.4.6 | ndk [b2518] | -
Nucleoside triphosphate pyrophosphorylase (dctp) | dCTP + H2O -> dCMP + H+ + Diphosphate | cytosol | 3.6.1.12, 3.6.1.65, 3.6.1.9 | mazG [b2781] | -
cytidylate kinase (dCMP) | ATP + dCMP <-> ADP + dCDP | cytosol | 2.7.4.13, 2.7.4.14, 2.7.4.25 | cmk [b0910] | -
5'-nucleotidase (dCMP) | dCMP + H2O -> Deoxycytidine + Phosphate | cytosol | 3.1.3.5, 3.1.3.89 | ushA [b0480] | -
deoxycytidine deaminase | Deoxycytidine + H2O + H+ -> Deoxyuridine + Ammonium | cytosol | 3.5.4.5 | cdd [b2143] | -
thioredoxin reductase (NADPH) | H+ + NADPH + Oxidized thioredoxin -> NADP+ + Reduced thioredoxin | cytosol | 1.6.4.5, 1.8.1.9 | trxB [b0888] | -
phosphoadenylyl-sulfate reductase (thioredoxin) | 3'-Phosphoadenylyl sulfate + Reduced thioredoxin -> 2 H+ + Adenosine 3',5'-bisphosphate + Sulfite + Oxidized thioredoxin | cytosol | 1.8.4.8 | cysH [b2762] | -
3',5'-bisphosphate nucleotidase | H2O + Adenosine 3',5'-bisphosphate -> AMP + Phosphate | cytosol | 3.1.3.7, 3.1.3.97 | - | -
ribonucleoside-diphosphate reductase (ADP) | ADP + Reduced thioredoxin -> dADP + H2O + Oxidized thioredoxin | cytosol | 1.17.4.1 | nrdA [b2234] and nrdB [b2235] | -
deoxyadenylate kinase | ATP + dAMP <-> ADP + dADP | cytosol | 2.7.4.11, 2.7.4.13, 2.7.4.3 | adk [b0474] | -
nucleoside-diphosphate kinase (ATP:dADP) | ATP + dADP <-> ADP + dATP | cytosol | 2.7.4.6 | ndk [b2518] | -
Nucleoside triphosphate pyrophosphorylase (datp) | dATP + H2O -> dAMP + H+ + Diphosphate | cytosol | 3.6.1.19, 3.6.1.9 | mazG [b2781] | -
5'-nucleotidase (dAMP) | dAMP + H2O -> Deoxyadenosine + Phosphate | cytosol | 3.1.3.5, 3.1.3.89 | ushA [b0480] | -
Deoxyadenosine deaminase | Deoxyadenosine + H2O + H+ -> Deoxyinosine + Ammonium | cytosol | 3.5.4.4 | add [b1623] | -
ribonucleoside-diphosphate reductase (GDP) | GDP + Reduced thioredoxin -> dGDP + H2O + Oxidized thioredoxin | cytosol | 1.17.4.1 | nrdA [b2234] and nrdB [b2235] | -
deoxyguanylate kinase (dGMP:ATP) | ATP + dGMP <-> ADP + dGDP | cytosol | 2.7.4.12, 2.7.4.13, 2.7.4.8 | gmk [b3648] | -
nucleoside-diphosphate kinase (ATP:dGDP) | ATP + dGDP <-> ADP + dGTP | cytosol | 2.7.4.6 | ndk [b2518] | -
Nucleoside triphosphate pyrophosphorylase (dgtp) | dGTP + H2O -> dGMP + H+ + Diphosphate | cytosol | 3.6.1.-, 3.6.1.19, 3.6.1.9 | mutT [b0099] or mazG [b2781] | -
5'-nucleotidase (dGMP) | dGMP + H2O -> Deoxyguanosine + Phosphate | cytosol | 3.1.3.5, 3.1.3.89 | ushA [b0480] | -
Nucleoside triphosphate tripolyhydrolase | dGTP + H2O -> Deoxyguanosine + Inorganic triphosphate | cytosol | 3.1.5.1 | dgt [b0160] | -
ribonucleoside-diphosphate reductase (CDP) | CDP + Reduced thioredoxin -> dCDP + H2O + Oxidized thioredoxin | cytosol | 1.17.4.1 | (nrdA [b2234] and nrdB [b2235]) or (nrdE [b2675] and nrdF [b2676]) | -
ribonucleoside-diphosphate reductase (UDP) | Reduced thioredoxin + UDP -> dUDP + H2O + Oxidized thioredoxin | cytosol | 1.17.4.1 | nrdA [b2234] and nrdB [b2235] | -
ribonucleoside-triphosphate reductase (ATP) | ATP + Reduced thioredoxin -> dATP + H2O + Oxidized thioredoxin | cytosol | 1.17.4.2 | nrdD [b4238] | -
ribonucleoside-triphosphate reductase (GTP) | GTP + Reduced thioredoxin -> dGTP + H2O + Oxidized thioredoxin | cytosol | 1.17.4.2 | nrdD [b4238] | -
ribonucleoside-triphosphate reductase (UTP) | Reduced thioredoxin + UTP -> dUTP + H2O + Oxidized thioredoxin | cytosol | 1.17.4.2 | nrdD [b4238] | -
phosphoenolpyruvate carboxylase | CO2 + H2O + Phosphoenolpyruvate -> H+ + Oxaloacetate + Phosphate | cytosol | 4.1.1.31 | ppc [b3956] | -
pyruvate kinase | ADP + H+ + Phosphoenolpyruvate -> ATP + Pyruvate | cytosol | 2.7.1.40 | pykA [b1854] or pykF [b1676] | -
UDP-N-acetylglucosamine 1-carboxyvinyltransferase | Phosphoenolpyruvate + UDP-N-acetyl-D-glucosamine -> Phosphate + UDP-N-acetyl-3-O-(1-carboxyvinyl)-D-glucosamine | cytosol | 2.5.1.7 | murA [b3189] | -
UDP-N-acetylenolpyruvoylglucosamine reductase | H+ + NADPH + UDP-N-acetyl-3-O-(1-carboxyvinyl)-D-glucosamine -> NADP+ + UDP-N-acetylmuramate | cytosol | 1.3.1.98 | murB [b3972] | -
UDP-N-acetylmuramoyl-L-alanine synthetase | L-Alanine + ATP + UDP-N-acetylmuramate -> ADP + H+ + Phosphate + UDP-N-acetylmuramoyl-L-alanine | cytosol | 6.3.2.8 | murC [b0091] | -
UDP-N-acetylmuramoyl-L-alanyl-D-glutamate synthetase | ATP + D-Glutamate + UDP-N-acetylmuramoyl-L-alanine -> ADP + H+ + Phosphate + UDP-N-acetylmuramoyl-L-alanyl-D-glutamate | cytosol | 6.3.2.9 | murD [b0088] | -
UDP-N-acetylmuramoyl-L-alanyl-D-glutamyl-meso-2,6-diaminopimelate synthetase | meso-2,6-Diaminoheptanedioate + ATP + UDP-N-acetylmuramoyl-L-alanyl-D-glutamate -> ADP + H+ + Phosphate + UDP-N-acetylmuramoyl-L-alanyl-D-gamma-glutamyl-meso-2,6-diaminopimelate | cytosol | 6.3.2.13 | murE [b0085] | -
pyridoxine 5'-phosphate oxidase | O2 + Pyridoxine 5'-phosphate <-> Hydrogen peroxide + Pyridoxal 5'-phosphate | cytosol | - | pdxH [b1638] | -
Pyridoxal 5-phosphate phosphatase | H2O + Pyridoxal 5'-phosphate -> Phosphate + Pyridoxal | cytosol | 3.1.3.74 | - | -
pyridoxal kinase | ATP + Pyridoxal -> ADP + H+ + Pyridoxal 5'-phosphate | cytosol | 2.7.1.35 | pdxY [b1636] or pdxK [b2418] | -
D-Amino acid dehydrogenase | D-Alanine + FAD + H2O -> FADH2 + Ammonium + Pyruvate | cytosol | 1.4.99.1 | dadA [b1189] | -
alanine racemase (irreversible) | L-Alanine -> D-Alanine | cytosol | - | dadX [b1190] | -
8-amino-7-oxononanoate synthase | L-Alanine + H+ + Pimeloyl-CoA <-> 8-Amino-7-oxononanoate + CO2 + CoA | cytosol | 2.3.1.47 | bioF [b0776] | -
adenosylmethionine-8-amino-7-oxononanoate transaminase | 8-Amino-7-oxononanoate + S-Adenosyl-L-methionine <-> S-Adenosyl-4-methylthio-2-oxobutanoate + 7,8-Diaminononanoate | cytosol | 2.6.1.62 | bioA [b0774] | -
dethiobiotin synthase | ATP + CO2 + 7,8-Diaminononanoate <-> ADP + Dethiobiotin + 3 H+ + Phosphate | cytosol | - | bioD [b0778] | -
Cysteine Desulfhydrase | L-Cysteine + H2O -> Hydrogen sulfide + Ammonium + Pyruvate | cytosol | 4.4.1.1, 4.4.1.28, 4.4.1.8 | tnaA [b3708] | -
thiazole phosphate synthesis | ATP + L-Cysteine + 1-deoxy-D-xylulose 5-phosphate + L-Tyrosine -> 4-Hydroxy-benzyl alcohol + 4-Methyl-5-(2-phosphoethyl)-thiazole + L-Alanine + AMP + CO2 + H2O + H+ + Diphosphate | cytosol | - | (thiG [b3991] and thiH [b3990]) and thiS [b4407] and thiI [b0423] and thiF [b3992] and iscS [b2530] | -
ECA polymerization (Ecoli) | Undecaprenyl-diphospho N-acetylglucosamine-N-acetylmannosaminuronate-N-acetamido-4,6-dideoxy-D-galactose -> Enterobacterial common antigen polysaccharide (Ecoli) + H+ + Undecaprenyl diphosphate | cytosol | - | - | -
UDP-N-acetylglucosamine 2-epimerase | UDP-N-acetyl-D-glucosamine -> UDP-N-acetyl-D-mannosamine | cytosol | - | wecB [b3786] | -
UDP-N-acetyl-D-mannosamine oxidoreductase | H2O + 2 NAD+ + UDP-N-acetyl-D-mannosamine -> 3 H+ + 2 NADH + UDP-N-acetyl-D-mannosaminouronate | cytosol | 1.1.1.336 | wecC [b3787] | -
chorismate mutase | chorismate -> Prephenate | cytosol | 5.4.99.5 | tyrA [b2600] or pheA [b2599] | -
prephenate dehydrogenase | NAD+ + Prephenate -> 3-(4-Hydroxyphenyl)pyruvate + CO2 + NADH | cytosol | 1.3.1.12 | tyrA [b2600] | -
prephenate dehydratase | H+ + Prephenate -> CO2 + H2O + Phenylpyruvate | cytosol | 4.2.1.51, 4.2.1.91 | pheA [b2599] | -
Chorismate pyruvate lyase | chorismate -> 4-Hydroxybenzoate + Pyruvate | cytosol | 4.1.3.40 | ubiC [b4039] | -
Hydroxybenzoate octaprenyltransferase | 4-Hydroxybenzoate + all-trans-Octaprenyl diphosphate -> 3-Octaprenyl-4-hydroxybenzoate + Diphosphate | cytosol | 2.5.1.39 | ubiA [b4040] | -
Octaprenyl-hydroxybenzoate decarboxylase | 3-Octaprenyl-4-hydroxybenzoate + H+ -> 2-Octaprenylphenol + CO2 | cytosol | 4.1.1.98 | ubiD [b3843] or ubiX [b2311] | -
2-Octaprenylphenol hydroxylase | 2-Octaprenylphenol + 0.5 O2 -> 2-Octaprenyl-6-hydroxyphenol | cytosol | - | ubiB [b3835] | -
2-octaprenyl-6-hydroxyphenol methylase | 2-Octaprenyl-6-hydroxyphenol + S-Adenosyl-L-methionine -> 2-Octaprenyl-6-methoxyphenol + S-Adenosyl-L-homocysteine + H+ | cytosol | 2.1.1.222 | ubiG [b2232] | -
2-octaprenyl-6-methoxyphenol hydroxylase | 2-Octaprenyl-6-methoxyphenol + 0.5 O2 -> 2-Octaprenyl-6-methoxy-1,4-benzoquinol | cytosol | - | ubiH [b2907] | -
2-Octaprenyl-6-methoxy-benzoquinol methylase | 2-Octaprenyl-6-methoxy-1,4-benzoquinol + S-Adenosyl-L-methionine -> 2-Octaprenyl-3-methyl-6-methoxy- 1,4-benzoquinol + S-Adenosyl-L-homocysteine + H+ | cytosol | 2.1.1.201 | ubiE [b3833] | -
2-Octaprenyl-3-methyl-6-methoxy-1,4-benzoquinol hydroxylase | 2-Octaprenyl-3-methyl-6-methoxy- 1,4-benzoquinol + 0.5 O2 -> 2-Octaprenyl-3-methyl-5-hydroxy-6-methoxy-1,4-benzoquinol | cytosol | - | ubiF [b0662] | -
3-Dimethylubiquinonol 3-methyltransferase | 2-Octaprenyl-3-methyl-5-hydroxy-6-methoxy-1,4-benzoquinol + S-Adenosyl-L-methionine -> S-Adenosyl-L-homocysteine + H+ + Ubiquinol-8 | cytosol | 2.1.1.64 | ubiG [b2232] | -
Isochorismate Synthase | chorismate -> Isochorismate | cytosol | - | menF [b2265] or entC [b0593] | -
isochorismatase | H2O + Isochorismate -> 2,3-Dihydro-2,3-dihydroxybenzoate + Pyruvate | cytosol | 3.3.2.1 | entB [b0595] | -
2,3-dihydro-2,3-dihydroxybenzoate dehydrogenase | 2,3-Dihydro-2,3-dihydroxybenzoate + NAD+ <-> 2,3-Dihydroxybenzoate + H+ + NADH | cytosol | 1.3.1.28 | entA [b0596] | -
2,3-dihydroxybenzoate adenylate synthase | 2,3-Dihydroxybenzoate + ATP <-> (2,3-Dihydroxybenzoyl)adenylate + Diphosphate | cytosol | 2.7.7.58 | entE [b0594] | -
enterochelin synthase | 3 (2,3-Dihydroxybenzoyl)adenylate + 3 L-seryl-AMP -> 6 AMP + Enterochelin + 6 H+ | cytosol | - | entD [b0583] | -
Malate dehydrogenase (ubiquinone 8 as acceptor) | L-Malate + Ubiquinone-8 -> Oxaloacetate + Ubiquinol-8 | cytosol | - | mqo [b2210] | -
malic enzyme (NAD) | L-Malate + NAD+ -> CO2 + NADH + Pyruvate | cytosol | 1.1.1.38, 1.1.1.39 | maeA [b1479] | -
malic enzyme (NADP) | L-Malate + NADP+ -> CO2 + NADPH + Pyruvate | cytosol | 1.1.1.40 | maeB [b2463] | -
Citrate lyase | Citrate -> Acetate + Oxaloacetate | cytosol | 4.1.3.6 | citF [b0615] and citE [b0616] and citD [b0617] | -
phosphoserine phosphatase (L-serine) | H2O + O-Phospho-L-serine -> Phosphate + L-Serine | cytosol | 3.1.3.3 | serB [b4388] | -
(L-seryl)adenylate synthase | ATP + H+ + L-Serine <-> Diphosphate + L-seryl-AMP | cytosol | - | entF [b0586] | -
L-serine deaminase | L-Serine -> Ammonium + Pyruvate | cytosol | 4.3.1.15, 4.3.1.17, 4.3.1.19 | (tdcG [b3112] and tdcG [b3111]) or sdaA [b1814] or tnaA [b3708] or sdaB [b2797] | -
4-Hydroxy-L-threonine synthase | H2O + O-Phospho-4-hydroxy-L-threonine -> 4-Hydroxy-L-threonine + Phosphate | cytosol | 4.2.3, 4.2.3.1 | thrC [b0004] | -
Pyridoxine 5'-phosphate synthase | 1-deoxy-D-xylulose 5-phosphate + NAD+ + O-Phospho-4-hydroxy-L-threonine -> CO2 + 2 H2O + H+ + NADH + Pyridoxine 5'-phosphate + Phosphate | cytosol | - | pdxJ [b2564] and pdxA [b0052] | -
Pyridoxine 5-phosphate phosphatase | H2O + Pyridoxine 5'-phosphate -> Phosphate + Pyridoxine | cytosol | 3.1.3.74 | - | -
pyridoxine kinase | ATP + Pyridoxine -> ADP + H+ + Pyridoxine 5'-phosphate | cytosol | 2.7.1.35 | pdxK [b2418] | -
histidinol-phosphatase | H2O + L-Histidinol phosphate -> L-Histidinol + Phosphate | cytosol | 3.1.3.15 | hisB [b2022] | -
histidinol dehydrogenase | H2O + L-Histidinol + 2 NAD+ -> 3 H+ + L-Histidine + 2 NADH | cytosol | 1.1.1.23 | hisD [b2020] | -
Succinylglutamic semialdehyde dehydrogenase | H2O + NAD+ + N2-Succinyl-L-glutamate 5-semialdehyde -> 2 H+ + NADH + N2-Succinyl-L-glutamate | cytosol | 1.2.1.71 | astD [b1746] | -
Succinylglutamate desuccinylase | H2O + N2-Succinyl-L-glutamate -> L-Glutamate + Succinate | cytosol | 3.5.1.96 | astE [b1744] | -
succinate-semialdehyde dehydrogenase (NAD) | H2O + NAD+ + Succinic semialdehyde -> 2 H+ + NADH + Succinate | cytosol | 1.2.1.16, 1.2.1.24 | - | -
succinate-semialdehyde dehydrogenase (NADP) | H2O + NADP+ + Succinic semialdehyde -> 2 H+ + NADPH + Succinate | cytosol | 1.2.1.16, 1.2.1.79 | gabD [b2661] | -
pyrroline-5-carboxylate reductase | 1-Pyrroline-5-carboxylate + 2 H+ + NADPH -> NADP+ + L-Proline | cytosol | 1.5.1.2 | proC [b0386] | -
Proline dehydrogenase | FAD + L-Proline -> 1-Pyrroline-5-carboxylate + FADH2 + H+ | cytosol | 1.5.-.-, 1.5.99.8 | putA [b1014] | -
asparagine synthase (glutamine-hydrolysing) | L-Aspartate + ATP + L-Glutamine + H2O -> AMP + L-Asparagine + L-Glutamate + H+ + Diphosphate | cytosol | 6.3.5.4 | asnB [b0674] | -
L-asparaginase | L-Asparagine + H2O -> L-Aspartate + Ammonium | cytosol | 3.5.1.1, 3.5.1.38, 3.5.5.4 | ansA [b1767] or ansB [b2957] or iaaA [b0828] | -
argininosuccinate synthase | L-Aspartate + ATP + L-Citrulline -> AMP + N(omega)-(L-Arginino)succinate + H+ + Diphosphate | cytosol | 6.3.4.5 | argG [b3172] | -
asparagine synthetase | L-Aspartate + ATP + Ammonium -> AMP + L-Asparagine + H+ + Diphosphate | cytosol | 6.3.1.1, 6.3.5.4 | asnA [b3744] | -
aspartate 1-decarboxylase | L-Aspartate + H+ -> beta-Alanine + CO2 | cytosol | 4.1.1.11, 4.1.1.15 | panD [b0131] | -
aspartate carbamoyltransferase | L-Aspartate + Carbamoyl phosphate -> N-Carbamoyl-L-aspartate + H+ + Phosphate | cytosol | 2.1.3.2 | pyrI [b4244] and pyrB [b4245] | -
dihydroorotase | (S)-Dihydroorotate + H2O <-> N-Carbamoyl-L-aspartate + H+ | cytosol | 3.5.2.3 | pyrC [b1062] | -
aspartate kinase | L-Aspartate + ATP <-> 4-Phospho-L-aspartate + ADP | cytosol | 2.7.2.4 | thrA [b0002] or lysC [b4024] or metL [b3940] | -
aspartate-semialdehyde dehydrogenase | L-Aspartate 4-semialdehyde + NADP+ + Phosphate <-> 4-Phospho-L-aspartate + H+ + NADPH | cytosol | 1.2.1.11 | asd [b3433] | -
L-aspartate oxidase | L-Aspartate + Ubiquinone-8 -> Iminoaspartate + Ubiquinol-8 | cytosol | - | nadB [b2574] | -
L-aspartate oxidase | L-Aspartate + O2 -> Hydrogen peroxide + Iminoaspartate | cytosol | 1.4.3.16 | nadB [b2574] | -
L-aspartase | L-Aspartate -> Fumarate + Ammonium | cytosol | 4.3.1.1 | aspA [b4139] | -
phosphoribosylaminoimidazolesuccinocarboxamide synthase | 5-amino-1-(5-phospho-D-ribosyl)imidazole-4-carboxylate + L-Aspartate + ATP <-> (S)-2-[5-Amino-1-(5-phospho-D-ribosyl)imidazole-4-carboxamido]succinate + ADP + H+ + Phosphate | cytosol | - | purC [b2476] | -
carbamoyl-phosphate synthase (glutamine-hydrolysing) | 2 ATP + L-Glutamine + H2O + Bicarbonate -> 2 ADP + Carbamoyl phosphate + L-Glutamate + 2 H+ + Phosphate | cytosol | 6.3.5.5 | carA [b0032] and carB [b0033] | -
ornithine carbamoyltransferase | Carbamoyl phosphate + Ornithine <-> L-Citrulline + H+ + Phosphate | cytosol | 2.1.3.3 | argI [b4254] or argF [b0273] | -
CTP synthase (glutamine) | ATP + L-Glutamine + H2O + UTP -> ADP + CTP + L-Glutamate + 2 H+ + Phosphate | cytosol | 6.3.4.2 | pyrG [b2780] | -
glutaminase | L-Glutamine + H2O -> L-Glutamate + Ammonium | cytosol | 1.4.1.13, 1.4.7.1, 3.5.1.2 | ansB [b2957] or glsA [b0485] or pabB [b1812] or glsB [b1524] | -
S-ribosylhomocysteine cleavage enzyme | S-Ribosyl-L-homocysteine -> 4,5-dihydroxy-2,3-pentanedione + L-Homocysteine | cytosol | 4.4.1.21 | luxS [b2687] | -
4,5-dihydroxy-2,3-pentanedione cyclization (spontaneous) | 4,5-dihydroxy-2,3-pentanedione -> H2O + 4-hydroxy-5-methyl-3(2H)-furanone | cytosol | - | - | -
Adenosylmethionine decarboxylase | S-Adenosyl-L-methionine + H+ <-> S-Adenosylmethioninamine + CO2 | cytosol | - | speD [b0120] | -
D-lactate dehydrogenase | D-Lactate + Ubiquinone-8 -> Pyruvate + Ubiquinol-8 | cytosol | - | dld [b2133] | -
tryptophan synthase (indoleglycerol phosphate) | C'-(3-Indolyl)-glycerol 3-phosphate -> Glyceraldehyde 3-phosphate + Indole | cytosol | 4.1.2.8, 4.2.1.20 | trpA [b1260] and trpB [b1261] | -
ribose-5-phosphate isomerase | alpha-D-Ribose 5-phosphate <-> D-Ribulose 5-phosphate | cytosol | 5.3.1.6 | rpiA [b2914] or rpiB [b4090] | -
arabinose-5-phosphate isomerase | D-Ribulose 5-phosphate <-> D-Arabinose 5-phosphate | cytosol | 5.3.1.13 | - | -
3,4-Dihydroxy-2-butanone-4-phosphate synthase | D-Ribulose 5-phosphate -> 3,4-dihydroxy-2-butanone 4-phosphate + Formate + H+ | cytosol | 4.1.99.12 | ribB [b3041] | -
riboflavin synthase | 4-(1-D-Ribitylamino)-5-aminouracil + 3,4-dihydroxy-2-butanone 4-phosphate -> 6,7-Dimethyl-8-(1-D-ribityl)lumazine + 2 H2O + Phosphate | cytosol | 2.5.1.78, 2.5.1.9 | ribC [b1662] | -
riboflavin synthase | 2 6,7-Dimethyl-8-(1-D-ribityl)lumazine -> 4-(1-D-Ribitylamino)-5-aminouracil + Riboflavin | cytosol | 2.5.1.9 | ribE [b0415] | -
riboflavin kinase | ATP + Riboflavin -> ADP + FMN + H+ | cytosol | 2.7.1.26 | ribF [b0025] | -